# Metabolic pathways - Malaciobacter pacificus (part 4 of 5)
KEGG pathway apai01100
Organism: Malaciobacter pacificus (Prokaryotes > Bacteria > Campylobacterota > Malaciobacter)
The steps and any description are KEGG's general ones. This genome's genes are matched to them by orthology.

Lipoic acid biosynthesis, plants and bacteria, octanoyl-ACP => dihydrolipoyl-E2/H (module M00881, partly present)
3) From the substrate of step 1: Octanoyl-[acp] <=> [Glycine cleavage system H]-N6-octanoyl-L-lysine. Octanoyl-[acp] + Glycine cleavage system H <=> [Glycine cleavage system H]-N6-octanoyl-L-lysine + Acyl-carrier protein (R12428, EC 2.3.1.181). Catalysed by lipoyl(octanoyl) transferase: lplA (APAC_2297).
4) [Glycine cleavage system H]-N6-octanoyl-L-lysine <=> Dihydrolipoylprotein. [Glycine cleavage system H]-N6-octanoyl-L-lysine + [Fe-S] cluster scaffold protein carrying a [4Fe-4S]2+ cluster + 2 S-Adenosyl-L-methionine + 2 Reduced [2Fe-2S] ferredoxin + 8 H+ <=> Dihydrolipoylprotein + [Fe-S] cluster scaffold protein + 2 Hydrogen sulfide + 4 Fe2+ + 2 L-Methionine + 2 5'-Deoxyadenosine + 2 Oxidized [2Fe-2S] ferredoxin (R12424, EC 2.8.1.8). Catalysed by lipoyl synthase: lipA.

Thiamine salvage pathway, HMP/HET => TMP (module M00899, partly present)
1) 5-(2-Hydroxyethyl)-4-methylthiazole <=> 4-Methyl-5-(2-phosphooxyethyl)thiazole. Reaction R04448. No gene is listed for this step.
2) New starting compound: 4-Amino-5-hydroxymethyl-2-methylpyrimidine <=> 4-Amino-2-methyl-5-(phosphooxymethyl)pyrimidine. ATP + 4-Amino-5-hydroxymethyl-2-methylpyrimidine <=> ADP + 4-Amino-2-methyl-5-(phosphooxymethyl)pyrimidine (R03471, EC 2.7.1.49). Catalysed by hydroxymethylpyrimidine/phosphomethylpyrimidine kinase: thiD.
3) 4-Amino-2-methyl-5-(phosphooxymethyl)pyrimidine <=> 4-Amino-5-hydroxymethyl-2-methylpyrimidine diphosphate. Reaction R04509 (thiD), as in step 7 of module M00127.
4) 4-Amino-5-hydroxymethyl-2-methylpyrimidine diphosphate + 4-Methyl-5-(2-phosphooxyethyl)thiazole <=> Thiamin monophosphate. 4-Amino-5-hydroxymethyl-2-methylpyrimidine diphosphate + 4-Methyl-5-(2-phosphooxyethyl)thiazole <=> Diphosphate + Thiamin monophosphate (R03223, EC 2.5.1.3). Catalysed by thiamine-phosphate pyrophosphorylase: APAC_0334, thiE.

GDP-D-Rha4N biosynthesis, Fru-6P => GDP-D-Rha4N (module M01006, partly present)
1) D-Fructose 6-phosphate <=> D-Mannose 6-phosphate. Reaction R00772. No gene is listed for this step.
2) D-Mannose 6-phosphate <=> D-Mannose 1-phosphate (R01818, EC 5.4.2.8). Catalysed by phosphomannomutase / phosphoglucomutase: APAC_1869, APAC_1996.
3) D-Mannose 1-phosphate <=> GDP-mannose. GTP + D-Mannose 1-phosphate <=> Diphosphate + GDP-mannose (R00885, EC 2.7.7.13). Catalysed by mannose-1-phosphate guanylyltransferase: APAC_0705.
4) GDP-mannose <=> GDP-4-dehydro-6-deoxy-D-mannose. Reaction R00888. No gene is listed for this step.
5) GDP-4-dehydro-6-deoxy-D-mannose <=> GDP-4-amino-4,6-dideoxy-alpha-D-mannose. GDP-4-amino-4,6-dideoxy-alpha-D-mannose + 2-Oxoglutarate <=> GDP-4-dehydro-6-deoxy-D-mannose + L-Glutamate (R10460, EC 2.6.1.102). Catalysed by perosamine synthetase: APAC_2454.

Serine biosynthesis, glycerate-3P => serine (module M00020, partly present)
1) 3-Phospho-D-glycerate <=> 3-Phosphonooxypyruvate. 3-Phospho-D-glycerate + NAD+ <=> 3-Phosphonooxypyruvate + NADH + H+ (R01513, EC 1.1.1.95). Catalysed by D-3-phosphoglycerate dehydrogenase / 2-oxoglutarate reductase: serA (APAC_0310).
2) 3-Phosphonooxypyruvate <=> O-Phospho-L-serine. Reaction R04173. No gene is listed for this step.
3) O-Phospho-L-serine <=> L-Serine. O-Phospho-L-serine + H2O <=> L-Serine + Orthophosphate (R00582, EC 3.1.3.3). Catalysed by phosphoserine phosphatase: serB (APAC_2307).

UDP-Glc biosynthesis, Glc => UDP-Glc (module M00549, partly present)
1) alpha-D-Glucose <=> alpha-D-Glucose 6-phosphate. Reaction R01786 or R02189. No gene is listed for this step.
2) alpha-D-Glucose 6-phosphate <=> D-Glucose 1-phosphate. D-Glucose 1-phosphate <=> alpha-D-Glucose 6-phosphate (R00959, EC 5.4.2.2). Catalysed by phosphomannomutase / phosphoglucomutase: APAC_1869, APAC_1996.
3) D-Glucose 1-phosphate <=> UDP-glucose. UTP + D-Glucose 1-phosphate <=> Diphosphate + UDP-glucose (R00289, EC 2.7.7.9). Catalysed by UTP--glucose-1-phosphate uridylyltransferase: galU (APAC_1870).

Guanine ribonucleotide degradation, GMP => Urate (module M00959, partly present)
1) GMP <=> Guanosine. GMP + H2O <=> Guanosine + Orthophosphate (R01227, EC 3.1.3.5). Catalysed by 5'/3'-nucleotidase: umpG.
2) Guanosine <=> Guanine. Guanosine + Orthophosphate <=> Guanine + alpha-D-Ribose 1-phosphate (R02147, EC 2.4.2.1). Catalysed by purine-nucleoside/S-methyl-5'-thioadenosine phosphorylase / adenosine deaminase: APAC_1505; purine/pyrimidine-nucleoside phosphorylase: APAC_0770, APAC_1087.
3) Guanine <=> Xanthine. Reaction R01676. No gene is listed for this step.
4) Xanthine <=> Urate. Reaction R02103 or R02107. No gene is listed for this step.

UDP-GalNAcA biosynthesis, UDP-GlcNAc => UDP-GalNAcA (module M01036, partly present)
1) UDP-N-acetyl-alpha-D-glucosamine <=> UDP-N-acetyl-2-amino-2-deoxy-D-glucuronate. UDP-N-acetyl-alpha-D-glucosamine + 2 NAD+ + H2O <=> UDP-N-acetyl-2-amino-2-deoxy-D-glucuronate + 2 NADH + 2 H+ (R00421, EC 1.1.1.136). Catalysed by UDP-N-acetyl-D-glucosamine/UDP-N-acetyl-D-galactosamine dehydrogenase: APAC_1747.
2) UDP-N-acetyl-2-amino-2-deoxy-D-glucuronate <=> UDP-N-acetyl-D-galactosaminuronic acid. Reaction R08706. No gene is listed for this step.
3) From the substrate of step 1: UDP-N-acetyl-alpha-D-glucosamine <=> UDP-N-acetyl-D-galactosamine. Reaction R00418. No gene is listed for this step.
4) UDP-N-acetyl-D-galactosamine <=> UDP-N-acetyl-D-galactosaminuronic acid. UDP-N-acetyl-D-galactosamine + 2 NAD+ + H2O <=> UDP-N-acetyl-D-galactosaminuronic acid + 2 NADH + 2 H+ (R06894, EC 1.1.1.-). Catalysed by UDP-N-acetyl-D-glucosamine/UDP-N-acetyl-D-galactosamine dehydrogenase: APAC_1747.

Further reactions
- Propenoyl-CoA <=> Propanoyl-CoA. Propanoyl-CoA + NADP+ <=> Propenoyl-CoA + NADPH + H+ (R00919, EC 1.3.1.-). Catalysed by acrylyl-CoA reductase (NADPH): APAC_0047, APAC_0381.
- 4-Hydroxy-2-oxopentanoate <=> Pyruvate + Acetaldehyde. Acetaldehyde + Pyruvate <=> 4-Hydroxy-2-oxopentanoate (R00750, EC 4.1.3.39). Catalysed by 4-hydroxy 2-oxovalerate aldolase: APAC_0989.
- Pyruvate <=> Oxaloacetate. ATP + Pyruvate + HCO3- <=> ADP + Orthophosphate + Oxaloacetate (R00344, EC 6.4.1.1). Catalysed by pyruvate carboxylase subunit A: pycA (APAC_0396); pyruvate carboxylase subunit B: oadA (APAC_1407).
- D-Erythrose 4-phosphate + Glycerone phosphate <=> Sedoheptulose 1,7-bisphosphate. Sedoheptulose 1,7-bisphosphate <=> Glycerone phosphate + D-Erythrose 4-phosphate (R01829, EC 4.1.2.13). Catalysed by fructose-bisphosphate aldolase, class II: fbaA.
- L-Methionine <=> S-Adenosyl-L-methionine. Orthophosphate + Diphosphate + S-Adenosyl-L-methionine <=> ATP + L-Methionine + H2O (R00177, EC 2.5.1.6). Catalysed by S-adenosylmethionine synthetase: metK (APAC_0485).
- 5'-Methylthioadenosine <=> 5-Methylthio-D-ribose. 5'-Methylthioadenosine + H2O <=> Adenine + 5-Methylthio-D-ribose (R01401, EC 3.2.2.9). Catalysed by adenosylhomocysteine/aminodeoxyfutalosine nucleosidase: pfs.
- 5'-Methylthioadenosine <=> S-Methyl-5-thio-D-ribose 1-phosphate. 5'-Methylthioadenosine + Orthophosphate <=> Adenine + S-Methyl-5-thio-D-ribose 1-phosphate (R01402, EC 2.4.2.28). Catalysed by purine-nucleoside/S-methyl-5'-thioadenosine phosphorylase / adenosine deaminase: APAC_1505.
- Sirohydrochlorin <=> Cobalt-sirohydrochlorin. Sirohydrochlorin + Cobalt ion <=> Cobalt-sirohydrochlorin + 2 H+ (R05807, EC 4.99.1.3). Catalysed by sirohydrochlorin cobaltochelatase: APAC_1433.
- trans-Anhydromevalonate 5-phosphate <=> Isopentenyl phosphate. trans-Anhydromevalonate 5-phosphate <=> Isopentenyl phosphate + CO2 (R12895, EC 4.1.1.126). Catalysed by flavin prenyltransferase: ubiX (APAC_1237).
- Phosphoenolpyruvate <=> Pyruvate. ATP + Pyruvate <=> ADP + Phosphoenolpyruvate (R00200, EC 2.7.1.40). Catalysed by pyruvate kinase: pykF (APAC_2259).
- L-2-Aminoadipate <=> 2-Oxoadipate. L-2-Aminoadipate + 2-Oxoglutarate <=> 2-Oxoadipate + L-Glutamate (R01939, EC 2.6.1.39). Catalysed by 2-aminoadipate transaminase: APAC_2199.
- D-Glycerate <=> 2-Phospho-D-glycerate. D-Glycerate + ATP <=> 2-Phospho-D-glycerate + ADP (R08572, EC 2.7.1.165). Catalysed by glycerate 2-kinase: gckA (APAC_2018).
- 2-Phosphoglycolate <=> Glycolate. 2-Phosphoglycolate + H2O <=> Glycolate + Orthophosphate (R01334, EC 3.1.3.18). Catalysed by phosphoglycolate phosphatase: APAC_0176, APAC_1487, gph (APAC_2574).
- Glycolate + Oxygen <=> Glyoxylate + Hydrogen peroxide (R00475, EC 1.1.3.15). Catalysed by glycolate dehydrogenase FAD-linked subunit: APAC_1864; glycolate dehydrogenase iron-sulfur subunit: APAC_1535.
- Glyoxylate + L-Glutamate <=> 2-Oxoglutarate + Glycine. Glycine + 2-Oxoglutarate <=> Glyoxylate + L-Glutamate (R00372, EC 2.6.1.-). Catalysed by 2-aminoadipate transaminase: APAC_2199.
- Glyoxylate <=> Glycine. L-Alanine + Glyoxylate <=> Pyruvate + Glycine (R00369, EC 2.6.1.-). Catalysed by 2-aminoadipate transaminase: APAC_2199.
- Glycine <=> Ammonia. Glycine + Tetrahydrofolate + NAD+ <=> 5,10-Methylenetetrahydrofolate + Ammonia + CO2 + NADH + H+ (R01221, EC 1.4.1.27). Catalysed by dihydrolipoyl dehydrogenase: lpdA.
- Uridine <=> alpha-D-Ribose 1-phosphate. Uridine + Orthophosphate <=> Uracil + alpha-D-Ribose 1-phosphate (R01876, EC 2.4.2.2). Catalysed by purine/pyrimidine-nucleoside phosphorylase: APAC_0770, APAC_1087.
- D-Ribulose 1-phosphate <=> Glycerone phosphate. D-Ribulose 1-phosphate <=> Glycerone phosphate + Glycolaldehyde (R12696, EC 4.1.2.17). Catalysed by L-fuculose-phosphate aldolase: APAC_1374.
- Demethylmenaquinol <=> Menaquinol. Demethylmenaquinol + S-Adenosyl-L-methionine <=> Menaquinol + S-Adenosyl-L-homocysteine (R09736, EC 2.1.1.163). Catalysed by demethylmenaquinone methyltransferase / 2-methoxy-6-polyprenyl-1,4-benzoquinol methylase: ubiE (APAC_0463).
- 4-Hydroxybenzoate + all-trans-Polyprenyl diphosphate <=> 4-Hydroxy-3-polyprenylbenzoate. all-trans-Polyprenyl diphosphate + 4-Hydroxybenzoate <=> 4-Hydroxy-3-polyprenylbenzoate + Diphosphate (R05000, EC 2.5.1.39). Catalysed by 4-hydroxybenzoate polyprenyltransferase: ubiA (APAC_0109).
- 4-Hydroxy-3-polyprenylbenzoate <=> 2-Polyprenylphenol. 2-Polyprenylphenol + CO2 <=> 4-Hydroxy-3-polyprenylbenzoate (R04985, EC 4.1.1.98). Catalysed by 4-hydroxy-3-polyprenylbenzoate decarboxylase: menA (APAC_2176); flavin prenyltransferase: ubiX.
- 2-Methoxy-6-all-trans-polyprenyl-1,4-benzoquinol <=> 5-Methoxy-2-methyl-3-(all-trans-polyprenyl)benzene-1,4-diol. S-Adenosyl-L-methionine + 2-Methoxy-6-all-trans-polyprenyl-1,4-benzoquinol <=> S-Adenosyl-L-homocysteine + 5-Methoxy-2-methyl-3-(all-trans-polyprenyl)benzene-1,4-diol (R09737, EC 2.1.1.201). Catalysed by demethylmenaquinone methyltransferase / 2-methoxy-6-polyprenyl-1,4-benzoquinol methylase: ubiE.
- UDP-glucose <=> UDP-glucuronate. UDP-glucose + H2O + 2 NAD+ <=> UDP-glucuronate + 2 NADH + 2 H+ (R00286, EC 1.1.1.22). Catalysed by UDPglucose 6-dehydrogenase: APAC_0704.
- 3,4-Dihydroxy-L-phenylalanine <=> 4,5-seco-Dopa. 3,4-Dihydroxy-L-phenylalanine + Oxygen <=> 4,5-seco-Dopa (R08836, EC 1.13.11.-). Catalysed by 4,5-DOPA dioxygenase extradiol: APAC_0133.
- Coproporphyrin III <=> Fe-coproporphyrin III. Fe-coproporphyrin III + 2 H+ <=> Coproporphyrin III + Fe2+ (R11329, EC 4.99.1.9). Catalysed by protoporphyrin/coproporphyrin ferrochelatase: hemH1, hemH2.
- L-Leucine <=> 4-Methyl-2-oxopentanoate. L-Leucine + 2-Oxoglutarate <=> 4-Methyl-2-oxopentanoate + L-Glutamate (R01090, EC 2.6.1.42). Catalysed by branched-chain amino acid aminotransferase: ilvE.
- Oxaloacetate <=> L-Aspartate. L-Aspartate + 2-Oxoglutarate <=> Oxaloacetate + L-Glutamate (R00355, EC 2.6.1.1). Catalysed by aspartate aminotransferase: aspB.
- Anthraniloyl-CoA <=> 2-Methylquinolin-4-ol. Anthraniloyl-CoA + 2 Malonyl-CoA <=> 2-Methylquinolin-4-ol + 3 CO2 + 3 CoA (R12049, EC 2.3.1.-). Catalysed by acyl carrier protein: acpP (APAC_0319).
- Indoleglycerol phosphate <=> Indole. Indoleglycerol phosphate <=> Indole + D-Glyceraldehyde 3-phosphate (R02340, EC 4.2.1.20). Catalysed by tryptophan synthase alpha chain: trpA; tryptophan synthase beta chain: trpB1, trpB2.
- Acetate <=> Acetyl-CoA. ATP + Acetate + CoA <=> AMP + Diphosphate + Acetyl-CoA (R00235, EC 6.2.1.1). Catalysed by acetyl-CoA synthetase: APAC_2031.
- L-Threonine <=> 2-Oxobutanoate. L-Threonine <=> 2-Oxobutanoate + Ammonia (R00996, EC 4.3.1.19). Catalysed by threonine dehydratase: ilvA (APAC_0336).
- S-Adenosyl-L-homocysteine <=> S-Ribosyl-L-homocysteine. S-Adenosyl-L-homocysteine + H2O <=> S-Ribosyl-L-homocysteine + Adenine (R00194, EC 3.2.2.9). Catalysed by adenosylhomocysteine/aminodeoxyfutalosine nucleosidase: pfs.
- S-Ribosyl-L-homocysteine <=> L-Homocysteine. S-Ribosyl-L-homocysteine <=> (S)-4,5-Dihydroxypentane-2,3-dione + L-Homocysteine (R01291, EC 4.4.1.21). Catalysed by S-ribosylhomocysteine lyase: luxS (APAC_0163).
- 7,8-Dihydroneopterin 3'-triphosphate <=> 6-Pyruvoyltetrahydropterin. 7,8-Dihydroneopterin 3'-triphosphate <=> 6-Pyruvoyltetrahydropterin + Triphosphate (R04286, EC 4.2.3.12). Catalysed by 6-pyruvoyltetrahydropterin/6-carboxytetrahydropterin synthase: queD.
- 6-Amino-6-deoxyfutalosine <=> Futalosine. 6-Amino-6-deoxyfutalosine + H2O <=> Futalosine + Ammonia (R10695, EC 3.5.4.40). Catalysed by aminodeoxyfutalosine deaminase: APAC_0521.
- Ammonia <=> L-Glutamine. ATP + L-Glutamate + Ammonia <=> ADP + Orthophosphate + L-Glutamine (R00253, EC 6.3.1.2). Catalysed by glutamine synthetase: glnA (APAC_2154).
- (2R)-3-Sulfolactate <=> 3-Sulfopyruvate. (2R)-3-Sulfolactate + NAD+ <=> 3-Sulfopyruvate + NADH + H+ (R07136, EC 1.1.1.37). Catalysed by malate dehydrogenase: mdh.
- O-Phospho-L-homoserine <=> L-Threonine. O-Phospho-L-homoserine + H2O <=> L-Threonine + Orthophosphate (R01466, EC 4.2.3.1). Catalysed by threonine synthase: thrC (APAC_0331).
- 1-Dephospho-KDO2-lipid A <=> 1-PEtN-KDO2-lipid A. Phosphatidylethanolamine + 1-Dephospho-KDO2-lipid A <=> Diacylglycerol + 1-PEtN-KDO2-lipid A (R12202, EC 2.7.8.43). Catalysed by lipid A ethanolaminephosphotransferase: APAC_0169.
- 4'-Dephosphorylated 1-PEtN-KDO-lipid A <=> H. pylori KDO-lipid A. 4'-Dephosphorylated 1-PEtN-KDO-lipid A + H2O <=> H. pylori KDO-lipid A + (R)-3-(Tetradecanoyloxy)hexadecanoic acid (R12204, EC 3.1.1.-). Catalysed by lipid A 3-O-deacylase: APAC_2391.
- L-Serine <=> Pyruvate. L-Serine <=> Pyruvate + Ammonia (R00220, EC 4.3.1.19). Catalysed by threonine dehydratase: ilvA.
- 8-Amino-7-(carboxyamino)nonanoate <=> Dethiobiotin. 8-Amino-7-(carboxyamino)nonanoate + ATP <=> Dethiobiotin + ADP + Orthophosphate (R12934, EC 6.3.3.3). Catalysed by dethiobiotin synthetase: bioD.
- Decaprenol phosphate + UDP-N-acetyl-D-glucosamine <=> GlcNAc-pyrophosphoryldecaprenol. UDP-N-acetyl-D-glucosamine + Decaprenol phosphate <=> UMP + GlcNAc-pyrophosphoryldecaprenol (R12075, EC 2.7.8.35). Catalysed by UDP-GlcNAc:undecaprenyl-phosphate/decaprenyl-phosphate GlcNAc-1-phosphate transferase: APAC_0715.
- 1D-myo-Inositol 3-phosphate <=> myo-Inositol. 1D-myo-Inositol 3-phosphate + H2O <=> myo-Inositol + Orthophosphate (R01187, EC 3.1.3.25). Catalysed by myo-inositol-1(or 4)-monophosphatase: suhB (APAC_0483), APAC_1752.
- Dihydrolipoylprotein <=> Lipoylprotein. Dihydrolipoylprotein + NAD+ <=> Lipoylprotein + NADH + H+ (R03815, EC 1.8.1.4). Catalysed by dihydrolipoyl dehydrogenase: lpdA.
- 1-Acyl-sn-glycerol 3-phosphate <=> Phosphatidate. Phosphatidate + CoA <=> 1-Acyl-sn-glycerol 3-phosphate + Acyl-CoA (R02241, EC 2.3.1.51). Catalysed by 1-acyl-sn-glycerol-3-phosphate acyltransferase: plsC (APAC_0243).
- (S)-1-Pyrroline-5-carboxylate <=> L-Proline. L-Proline + NAD+ <=> (S)-1-Pyrroline-5-carboxylate + NADH + H+ (R01248, EC 1.5.1.2). Catalysed by pyrroline-5-carboxylate reductase: proC.
- Prephenate <=> Phenylpyruvate. Prephenate <=> Phenylpyruvate + H2O + CO2 (R01373, EC 4.2.1.51). Catalysed by chorismate mutase / prephenate dehydratase: pheA.
- Phenylpyruvate <=> L-Phenylalanine. L-Phenylalanine + 2-Oxoglutarate <=> Phenylpyruvate + L-Glutamate (R00694, EC 2.6.1.1, 2.6.1.9). Catalysed by aspartate aminotransferase: aspB; histidinol-phosphate aminotransferase: hisC.
- L-Arogenate <=> L-Phenylalanine. L-Arogenate <=> L-Phenylalanine + H2O + CO2 (R00691, EC 4.2.1.51). Catalysed by chorismate mutase / prephenate dehydratase: pheA.
- D-Glucose 1-phosphate <=> D-Glucose 6-phosphate (R08639, EC 5.4.2.2). Catalysed by phosphomannomutase / phosphoglucomutase: APAC_1869, APAC_1996.
- Ubiquinone + NADH + H+ => Ubiquinol + NAD+. Ubiquinone + NADH + H+ + 4 H+ <=> Ubiquinol + NAD+ + 4 H+ (R11945, EC 7.1.1.2). Catalysed by NADH-quinone oxidoreductase subunit A: nuoA (APAC_2178), nuoA2 (APAC_2481); NADH-quinone oxidoreductase subunit B: nuoB (APAC_2179), nuoB2 (APAC_2480); NADH-quinone oxidoreductase subunit C: nuoC2 (APAC_2479); NADH-quinone oxidoreductase subunit D: nuoD2 (APAC_2478); NADH-quinone oxidoreductase subunit E: nuoE (APAC_2181), nuoE2 (APAC_2477); NADH-quinone oxidoreductase subunit F: nuoF (APAC_2182), APAC_2476; NADH-quinone oxidoreductase subunit G: nuoG (APAC_2184), nuoG2 (APAC_2475); NADH-quinone oxidoreductase subunit H: nuoH (APAC_2185), nuoH2 (APAC_2474); NADH-quinone oxidoreductase subunit I: nuoI (APAC_2186), nuoI2 (APAC_2473); NADH-quinone oxidoreductase subunit J: nuoJ (APAC_2187), nuoJ2 (APAC_2472); NADH-quinone oxidoreductase subunit K: nuoK (APAC_2188), nuoK2 (APAC_2471); NADH-quinone oxidoreductase subunit L: nuoL (APAC_2189), nuoL2 (APAC_2470); NADH-quinone oxidoreductase subunit M: nuoM (APAC_2190), nuoM2 (APAC_2469); NADH-quinone oxidoreductase subunit N: nuoN (APAC_2191), nuoN2 (APAC_2468); NADH-quinone oxidoreductase subunit C/D: nuoCD (APAC_2180).
- D-Ribose 5-phosphate <=> 5-Phospho-alpha-D-ribose 1-diphosphate. ATP + D-Ribose 5-phosphate <=> AMP + 5-Phospho-alpha-D-ribose 1-diphosphate (R01049, EC 2.7.6.1). Catalysed by ribose-phosphate pyrophosphokinase: prs (APAC_0515).
- Thiosulfate <=> Sulfate. Thiosulfate + 5 H2O + 8 Ferricytochrome c <=> 2 Sulfate + 8 Ferrocytochrome c + 10 H+ (R10151). Catalysed by L-cysteine S-thiosulfotransferase: soxA (APAC_0591); L-cysteine S-thiosulfotransferase: soxX (APAC_0588); S-sulfosulfanyl-L-cysteine sulfohydrolase: soxB (APAC_0594); sulfane dehydrogenase subunit SoxC: soxC (APAC_0586); sulfur-oxidizing protein SoxY: APAC_0372, soxY (APAC_0589); sulfur-oxidizing protein SoxZ: soxZ (APAC_0590); S-disulfanyl-L-cysteine oxidoreductase SoxD: soxD (APAC_0587).
- Hydrogen sulfide <=> Sulfur. Hydrogen sulfide + 2 Ferricytochrome c <=> Sulfur + 2 Ferrocytochrome c + 2 H+ (R09499, EC 1.8.2.3). Catalysed by sulfide dehydrogenase [flavocytochrome c] flavoprotein chain: APAC_0847, APAC_2621.
- 2-Oxoadipate <=> Glutaryl-CoA. 2-Oxoadipate + CoA + NAD+ <=> Glutaryl-CoA + CO2 + NADH + H+ (R01933, EC 1.2.1.-). Catalysed by dihydrolipoyl dehydrogenase: lpdA.
- Malonyl-[acyl-carrier protein] + Hexadecanoyl-[acp] <=> 3-Oxostearoyl-[acp]. Hexadecanoyl-[acp] + Malonyl-[acyl-carrier protein] <=> 3-Oxostearoyl-[acp] + Acyl-carrier protein + CO2 (R07762, EC 2.3.1.179). Catalysed by 3-oxoacyl-[acyl-carrier-protein] synthase II: fabF.
- 3-Oxostearoyl-[acp] <=> (3R)-3-Hydroxyoctadecanoyl-[acyl-carrier protein]. 3-Oxostearoyl-[acp] + NADPH + H+ <=> (3R)-3-Hydroxyoctadecanoyl-[acyl-carrier protein] + NADP+ (R07763, EC 1.1.1.100). Catalysed by 3-oxoacyl-[acyl-carrier protein] reductase: fabG, APAC_1322.
- (3R)-3-Hydroxyoctadecanoyl-[acyl-carrier protein] <=> (2E)-Octadecenoyl-[acp]. (3R)-3-Hydroxyoctadecanoyl-[acyl-carrier protein] <=> (2E)-Octadecenoyl-[acp] + H2O (R07764, EC 2.3.1.-, 4.2.1.-). Catalysed by 3-hydroxyacyl-[acyl-carrier-protein] dehydratase: fabZ.
- (2E)-Octadecenoyl-[acp] <=> Octadecanoyl-[acyl-carrier protein]. (2E)-Octadecenoyl-[acp] + NADH + H+ <=> Octadecanoyl-[acyl-carrier protein] + NAD+ (R07765, EC 1.3.1.9). Catalysed by enoyl-[acyl-carrier protein] reductase I: fabI.
- CoA <=> Acyl-carrier protein. CoA + Apo-[acyl-carrier protein] <=> Adenosine 3',5'-bisphosphate + Acyl-carrier protein (R01625, EC 2.7.8.7). Catalysed by holo-[acyl-carrier protein] synthase: acpS (APAC_2310).
- Acyl-carrier protein <=> Pantetheine 4'-phosphate. Acyl-carrier protein + H2O <=> Pantetheine 4'-phosphate + Apo-[acyl-carrier protein] (R01623, EC 3.1.4.14). Catalysed by acyl carrier protein phosphodiesterase: APAC_1112.
- Propanoyl-CoA <=> Propanoyl phosphate. Propanoyl-CoA + Orthophosphate <=> Propanoyl phosphate + CoA (R00921, EC 2.3.1.8). Catalysed by phosphate acetyltransferase: pta.
- Fumarate <=> L-Aspartate. L-Aspartate <=> Fumarate + Ammonia (R00490, EC 4.3.1.1). Catalysed by aspartate ammonia-lyase: aspA (APAC_0895).
- L-Glutamate <=> L-Glutamine. L-Glutamine + H2O <=> L-Glutamate + Ammonia (R00256, EC 3.5.1.2, 6.3.5.5). Catalysed by glutaminase: glsA (APAC_2618); carbamoyl-phosphate synthase large subunit: carB; carbamoyl-phosphate synthase small subunit: carA; phosphoribosylformylglycinamidine synthase subunit PurQ / glutaminase: purQ.
- 2-Oxoglutaramate <=> 2-Oxoglutarate. 2-Oxoglutaramate + H2O <=> 2-Oxoglutarate + Ammonia (R00269, EC 3.5.1.3). Catalysed by omega-amidase: APAC_1997.
- L-Glutamate <=> D-Glutamate (R00260, EC 5.1.1.3). Catalysed by glutamate racemase: murI (APAC_2240).
- 2-Oxoglutarate <=> L-Glutamate. 2 L-Glutamate + NADP+ <=> L-Glutamine + 2-Oxoglutarate + NADPH + H+ (R00114, EC 1.4.1.13). Catalysed by glutamate synthase (NADPH) large chain: gltB; glutamate synthase (NADPH) small chain: gltD.
- 2-Oxoglutarate <=> L-Glutamate. L-Glutamate + NAD+ + H2O <=> 2-Oxoglutarate + Ammonia + NADH + H+ (R00243, EC 1.4.1.2). Catalysed by glutamate dehydrogenase: gdh2 (APAC_0903).
- (4R)-4-Hydroxy-2-oxoglutarate <=> L-erythro-4-Hydroxyglutamate. L-erythro-4-Hydroxyglutamate + 2-Oxoglutarate <=> (4R)-4-Hydroxy-2-oxoglutarate + L-Glutamate (R05052, EC 2.6.1.1). Catalysed by aspartate aminotransferase: aspB.
- Glyoxylate <=> Glycolate. Glycolate + Acceptor <=> Glyoxylate + Reduced acceptor (R00476, EC 1.1.99.14). Catalysed by glycolate dehydrogenase FAD-linked subunit: APAC_1864; glycolate dehydrogenase iron-sulfur subunit: APAC_1535.
- Acetate <=> Acetyl adenylate. ATP + Acetate <=> Diphosphate + Acetyl adenylate (R00316, EC 6.2.1.1). Catalysed by acetyl-CoA synthetase: APAC_2031.
- Acetyl adenylate <=> Acetyl-CoA. Acetyl adenylate + CoA <=> AMP + Acetyl-CoA (R00236, EC 6.2.1.1). Catalysed by acetyl-CoA synthetase: APAC_2031.
- Acetaldehyde <=> Acetate. Acetaldehyde + NADP+ + H2O <=> Acetate + NADPH + H+ (R00711, EC 1.2.1.-). Catalysed by aldehyde dehydrogenase: aldB (APAC_0400).
- Pyruvate <=> (R)-Lactate. (R)-Lactate + Acceptor <=> Pyruvate + Reduced acceptor (R00297, EC 1.1.99.6). Catalysed by D-lactate dehydrogenase: APAC_0051.
- Pyruvate <=> L-Cysteine. L-Cysteine + H2O <=> Hydrogen sulfide + Pyruvate + Ammonia (R00782, EC 4.4.1.13). Catalysed by cysteine-S-conjugate beta-lyase: metC; cysteine-S-conjugate beta-lyase: APAC_2177.
- L-Cystine <=> Thiocysteine. L-Cystine + H2O <=> Pyruvate + Ammonia + Thiocysteine (R02408, EC 4.4.1.13). Catalysed by cysteine-S-conjugate beta-lyase: metC; cysteine-S-conjugate beta-lyase: APAC_2177.
- L-Cysteate <=> 3-Sulfopyruvate. L-Cysteate + 2-Oxoglutarate <=> 3-Sulfopyruvate + L-Glutamate (R02433, EC 2.6.1.1). Catalysed by aspartate aminotransferase: aspB.
- D-Alanine <=> D-Alanyl-D-alanine. ATP + 2 D-Alanine <=> ADP + Orthophosphate + D-Alanyl-D-alanine (R01150, EC 6.3.2.4). Catalysed by D-alanine-D-alanine ligase: ddlA (APAC_0781).
- Pyruvate <=> Mercaptopyruvate. Mercaptopyruvate + Thioredoxin <=> Hydrogen sulfide + Pyruvate + Thioredoxin disulfide (R03105, EC 2.8.1.2). Catalysed by thiosulfate/3-mercaptopyruvate sulfurtransferase: APAC_0020.
- 3-Sulfinylpyruvate <=> 3-Sulfino-L-alanine. 3-Sulfino-L-alanine + 2-Oxoglutarate <=> 3-Sulfinylpyruvate + L-Glutamate (R02619, EC 2.6.1.1). Catalysed by aspartate aminotransferase: aspB.
- L-Cysteine + [Enzyme]-cysteine <=> [Enzyme]-S-sulfanylcysteine. [Enzyme]-cysteine + L-Cysteine <=> [Enzyme]-S-sulfanylcysteine + L-Alanine (R07460, EC 2.8.1.7). Catalysed by cysteine desulfurase: iscS (APAC_0680).
- Mercaptopyruvate <=> L-Cysteine. L-Cysteine + 2-Oxoglutarate <=> Mercaptopyruvate + Glutamate (R00896, EC 2.6.1.1). Catalysed by aspartate aminotransferase: aspB.
- Methylglyoxal <=> Hydroxyacetone. Methylglyoxal + NADPH + H+ <=> Hydroxyacetone + NADP+ (R02528, EC 1.1.1.-). Catalysed by NADP-dependent alcohol dehydrogenase: APAC_1320.
- Phosphoenolpyruvate <=> Pyruvate. Nucleoside triphosphate + Pyruvate <=> NDP + Phosphoenolpyruvate (R02320, EC 2.7.1.40). Catalysed by pyruvate kinase: pykF.
- Oxaloacetate <=> L-Aspartate. L-Aspartate + H2O + Oxygen <=> Oxaloacetate + Ammonia + Hydrogen peroxide (R00357, EC 1.4.3.16). Catalysed by L-aspartate oxidase: nadB.
- Oxaloacetate <=> Pyruvate. Oxaloacetate + 2 Sodium cation <=> Pyruvate + CO2 + 2 Sodium cation (R12212, EC 7.2.4.2). Catalysed by oxaloacetate decarboxylase (Na+ extruding) subunit gamma: oadG (APAC_1408); carboxybiotin decarboxylase: oadB (APAC_1406).
- L-Threonine O-3-phosphate <=> D-1-Aminopropan-2-ol O-phosphate. L-Threonine O-3-phosphate <=> D-1-Aminopropan-2-ol O-phosphate + CO2 (R06530, EC 4.1.1.81). Catalysed by threonine-phosphate decarboxylase: cobD (APAC_2412).
- 2-Oxoglutarate <=> Succinyl-CoA. 2-Oxoglutarate + CoA + NAD+ <=> Succinyl-CoA + CO2 + NADH + H+ (R08549, EC 1.2.1.105). Catalysed by dihydrolipoyl dehydrogenase: lpdA.
- D-Glutamate <=> D-Glutamine. D-Glutamine + H2O <=> D-Glutamate + Ammonia (R01579, EC 3.5.1.2). Catalysed by glutaminase: glsA; phosphoribosylformylglycinamidine synthase subunit PurQ / glutaminase: purQ.
- (S)-3-Hydroxyisobutyrate <=> (S)-Methylmalonate semialdehyde. (S)-3-Hydroxyisobutyrate + NAD+ <=> (S)-Methylmalonate semialdehyde + NADH + H+ (R05066, EC 1.1.1.31). Catalysed by 3-hydroxyisobutyrate dehydrogenase: APAC_2370.
- (9Z,12Z,15Z)-Octadecatrienoic acid <=> Phosphatidylcholine. Phosphatidylcholine + H2O <=> 1-Acyl-sn-glycero-3-phosphocholine + (9Z,12Z,15Z)-Octadecatrienoic acid (R07859, EC 3.1.1.4). Catalysed by phospholipase A1/A2: pldA (APAC_0624).
- (9Z,12Z,15Z)-Octadecatrienoic acid <=> Phosphatidylcholine. Phosphatidylcholine + H2O <=> 2-Acyl-sn-glycero-3-phosphocholine + (9Z,12Z,15Z)-Octadecatrienoic acid (R07860, EC 3.1.1.32). Catalysed by phospholipase A1/A2: pldA.
- D-Phenylalanine <=> Phenylpyruvate. D-Phenylalanine + H2O + Quinone <=> Phenylpyruvate + Ammonia + Hydroquinone (R01374, EC 1.4.5.1). Catalysed by D-amino-acid dehydrogenase: APAC_0785.
- GTP <=> Guanosine 3'-diphosphate 5'-triphosphate. ATP + GTP <=> AMP + Guanosine 3'-diphosphate 5'-triphosphate (R00429, EC 2.7.6.5). Catalysed by GTP diphosphokinase / guanosine-3',5'-bis(diphosphate) 3'-diphosphatase: spoT (APAC_0742).
- Guanosine 3'-diphosphate 5'-triphosphate <=> Guanosine 3',5'-bis(diphosphate). Guanosine 3'-diphosphate 5'-triphosphate + H2O <=> Guanosine 3',5'-bis(diphosphate) + Orthophosphate (R03409, EC 3.6.1.11, 3.6.1.40). Catalysed by exopolyphosphatase / guanosine-5'-triphosphate,3'-diphosphate pyrophosphatase: APAC_1454, gppA (APAC_1750).
- Guanosine 3',5'-bis(diphosphate) <=> GDP. Guanosine 3',5'-bis(diphosphate) + H2O <=> GDP + Diphosphate (R00336, EC 3.1.7.2). Catalysed by GTP diphosphokinase / guanosine-3',5'-bis(diphosphate) 3'-diphosphatase: spoT; guanosine-3',5'-bis(diphosphate) 3'-pyrophosphohydrolase: APAC_1697.
- GDP <=> GTP. GTP + Pyruvate <=> GDP + Phosphoenolpyruvate (R00430, EC 2.7.1.40). Catalysed by pyruvate kinase: pykF.
- 3',5'-Cyclic GMP <=> GMP. 3',5'-Cyclic GMP + H2O <=> GMP (R01234, EC 3.1.4.17). Catalysed by 3',5'-cyclic-nucleotide phosphodiesterase: APAC_0361.
- Guanine <=> GMP. GMP + Diphosphate <=> Guanine + 5-Phospho-alpha-D-ribose 1-diphosphate (R01229, EC 2.4.2.22). Catalysed by xanthine phosphoribosyltransferase: APAC_1710.
- Xanthine <=> Xanthosine 5'-phosphate. Xanthosine 5'-phosphate + Diphosphate <=> Xanthine + 5-Phospho-alpha-D-ribose 1-diphosphate (R02142, EC 2.4.2.22). Catalysed by xanthine phosphoribosyltransferase: APAC_1710.
- Xanthosine 5'-phosphate <=> Xanthosine. Xanthosine 5'-phosphate + H2O <=> Xanthosine + Orthophosphate (R02719, EC 3.1.3.5). Catalysed by 5'/3'-nucleotidase: umpG.
- Xanthosine <=> Xanthine. Xanthosine + Orthophosphate <=> Xanthine + alpha-D-Ribose 1-phosphate (R02297, EC 2.4.2.1). Catalysed by purine/pyrimidine-nucleoside phosphorylase: APAC_0770, APAC_1087.
- dGTP <=> dGMP. dGTP + H2O <=> dGMP + Diphosphate (R01855, EC 3.6.1.-). Catalysed by XTP/dITP diphosphohydrolase: APAC_0609.
- dGTP <=> Deoxyguanosine. dGTP + H2O <=> Deoxyguanosine + Triphosphate (R01856, EC 3.1.5.1). Catalysed by dGTPase: dgt (APAC_1775).
- Deoxyguanosine <=> dGMP. dGMP + H2O <=> Deoxyguanosine + Orthophosphate (R01968, EC 3.1.3.5). Catalysed by 5'/3'-nucleotidase: umpG.
- Dihydrofolate <=> Folate. Dihydrofolate + NAD+ <=> Folate + NADH + H+ (R02235, EC 1.5.1.3). Catalysed by dihydrofolate reductase: folA.
- Folate <=> Tetrahydrofolate. Tetrahydrofolate + 2 NAD+ <=> Folate + 2 NADH + 2 H+ (R00937, EC 1.5.1.3). Catalysed by dihydrofolate reductase: folA.
- Tetrahydrofolate <=> 10-Formyltetrahydrofolate. 10-Formyltetrahydrofolate + H2O <=> Formate + Tetrahydrofolate (R00944, EC 3.5.1.10). Catalysed by formyltetrahydrofolate deformylase: purU (APAC_1504).
- Folinic acid <=> 5,10-Methenyltetrahydrofolate. ATP + Folinic acid + H+ <=> ADP + Orthophosphate + 5,10-Methenyltetrahydrofolate (R02301, EC 6.3.3.2). Catalysed by 5-formyltetrahydrofolate cyclo-ligase: fau (APAC_1657).
- Tetrahydrofolate <=> 10-Formyltetrahydrofolate. L-Methionyl-tRNA + 10-Formyltetrahydrofolate <=> Tetrahydrofolate + N-Formylmethionyl-tRNA (R03940, EC 2.1.2.9). Catalysed by methionyl-tRNA formyltransferase: fmt (APAC_1892).
- Tetrahydrofolate <=> 5,10-Methenyltetrahydrofolate. 5'-Phosphoribosylglycinamide + 5,10-Methenyltetrahydrofolate + H2O <=> 5'-Phosphoribosyl-N-formylglycinamide + Tetrahydrofolate (R04326, EC 2.1.2.2). Catalysed by phosphoribosylglycinamide formyltransferase 1: purN.
- Folate <=> Tetrahydrofolate. Tetrahydrofolate + 2 NADP+ <=> Folate + 2 NADPH + 2 H+ (R00940, EC 1.5.1.3). Catalysed by dihydrofolate reductase: folA.
- Dihydrofolate <=> Folate. Dihydrofolate + NADP+ <=> Folate + NADPH + H+ (R02236, EC 1.5.1.3). Catalysed by dihydrofolate reductase: folA.
- L-Methionine <=> Methanethiol. O-Acetyl-L-homoserine + Methanethiol <=> L-Methionine + Acetate (R00651, EC 2.5.1.49). Catalysed by O-acetylhomoserine (thiol)-lyase: metY (APAC_2591).
- Thiosulfate <=> Sulfite. Thiosulfate + Cyanide ion <=> Sulfite + Thiocyanate (R01931, EC 2.8.1.1). Catalysed by thiosulfate/3-mercaptopyruvate sulfurtransferase: APAC_0020.
- Adenylyl sulfate <=> P1,P4-Bis(5'-adenosyl)tetraphosphate. Adenylyl sulfate + ATP <=> Sulfate + P1,P4-Bis(5'-adenosyl)tetraphosphate (R01618, EC 2.7.7.53). Catalysed by ATP adenylyltransferase: APAC_0784.
- Adenosine <=> Adenine. Adenosine + Orthophosphate <=> Adenine + alpha-D-Ribose 1-phosphate (R01561, EC 2.4.2.1). Catalysed by purine-nucleoside/S-methyl-5'-thioadenosine phosphorylase / adenosine deaminase: APAC_1505; purine/pyrimidine-nucleoside phosphorylase: APAC_0770, APAC_1087.
- AMP <=> Adenine. AMP + Diphosphate <=> Adenine + 5-Phospho-alpha-D-ribose 1-diphosphate (R00190, EC 2.4.2.7). Catalysed by adenine phosphoribosyltransferase: apt (APAC_0759).
- P1,P4-Bis(5'-adenosyl)tetraphosphate <=> ADP. ADP + ATP <=> Orthophosphate + P1,P4-Bis(5'-adenosyl)tetraphosphate (R00126, EC 2.7.7.53). Catalysed by ATP adenylyltransferase: APAC_0784.
- 3',5'-Cyclic AMP <=> AMP. 3',5'-Cyclic AMP + H2O <=> AMP (R00191, EC 3.1.4.17). Catalysed by 3',5'-cyclic-nucleotide phosphodiesterase: APAC_0361.
- dATP <=> dADP. dATP + Pyruvate <=> dADP + Phosphoenolpyruvate (R01138, EC 2.7.1.40). Catalysed by pyruvate kinase: pykF.
- dADP <=> dAMP. ATP + dAMP <=> ADP + dADP (R01547, EC 2.7.4.3). Catalysed by adenylate kinase: adkII, adk.
- dAMP <=> Deoxyadenosine. dAMP + H2O <=> Deoxyadenosine + Orthophosphate (R02088, EC 3.1.3.5). Catalysed by 5'/3'-nucleotidase: umpG.
- 1-(5'-Phosphoribosyl)-5-amino-4-imidazolecarboxamide <=> 5-Amino-4-imidazolecarboxyamide. 1-(5'-Phosphoribosyl)-5-amino-4-imidazolecarboxamide + Diphosphate <=> 5-Amino-4-imidazolecarboxyamide + 5-Phospho-alpha-D-ribose 1-diphosphate (R04378, EC 2.4.2.7). Catalysed by adenine phosphoribosyltransferase: apt.
